One subsystem of Brevundimonas-naejangsanensis (paromita98/RECONSTRUCTION-OF-GENOME-SCALE-METABOLIC-MODEL), a genome-scale metabolic model of Brevundimonas naejangsanensis: 23 reactions and 5 genes.

reaction | equation | compartment | EC | gene rule | PMID
2,5-dioxopentanoate:NADP+ 5-oxidoreductase | H2O + NADP + 2,5-Dioxopentanoate <=> 2 H+ + NADPH + 2-Oxoglutarate | cytosol | 1.2.1.26 | NZ_CP032707_1_1326563_1327969 or NZ_CP032707_1_1634255_1632834 or NZ_CP032707_1_2027115_2025856 | -
Acetaldehyde:NAD+ oxidoreductase | H2O + NAD + Acetaldehyde => 2 H+ + NADH + Acetate | cytosol | 1.2.1.5 | NZ_CP032707_1_1326563_1327969 or NZ_CP032707_1_1634255_1632834 or NZ_CP032707_1_2027295_2025856 | -
3-aminopropanal:NAD+ oxidoreductase | 2 H+ + NADH + beta-Alanine <=> H2O + NAD + 3-Aminopropanal | cytosol | 1.2.1.5 | NZ_CP032707_1_1326563_1327969 or NZ_CP032707_1_1634255_1632834 or NZ_CP032707_1_2027295_2025856 | -
D-Glyceraldehyde:NAD+ oxidoreductase | H2O + NAD + D-Glyceraldehyde => 2 H+ + NADH + Glycerate | cytosol | 1.2.1.3, 1.1.1.70 | NZ_CP032707_1_1326563_1327969 or NZ_CP032707_1_1634255_1632834 or NZ_CP032707_1_2027295_2025856 | -
4-Aminobutyraldehyde:NAD+ oxidoreductase | H2O + NADP + 4-Aminobutanal => 2 H+ + NADPH + GABA | cytosol | 1.2.1.3, 1.1.1.70 | NZ_CP032707_1_1326563_1327969 or NZ_CP032707_1_1634255_1632834 or NZ_CP032707_1_2027295_2025856 | -
4-aminobutanal:NAD+ 1-oxidoreductase | H2O + NAD + 4-Aminobutanal => 2 H+ + NADH + GABA | cytosol | 1.2.1.3, 1.1.1.70 | NZ_CP032707_1_1326563_1327969 or NZ_CP032707_1_1634255_1632834 or NZ_CP032707_1_2027295_2025856 | -
Indole-3-acetaldehyde:NAD+ oxidoreductase | H2O + NAD + Indoleacetaldehyde <=> 2 H+ + NADH + Indoleacetate | cytosol | 1.2.1.3, 1.1.1.70 | NZ_CP032707_1_1326563_1327969 or NZ_CP032707_1_1634255_1632834 or NZ_CP032707_1_2027295_2025856 | -
2-Propyn-1-al:NAD+ oxidoreductase | H2O + NAD + 2-Propyn-1-al <=> 2 H+ + NADH + Propynoate | cytosol | 1.2.1.3, 1.1.1.70 | NZ_CP032707_1_1326563_1327969 or NZ_CP032707_1_1634255_1632834 or NZ_CP032707_1_2027295_2025856 | -
D-Glucuronolactone:NAD+ oxidoreductase | 2 H2O + NAD + Glucurone => 3 H+ + NADH + D-Glucarate | cytosol | 1.2.1.3, 1.1.1.70 | NZ_CP032707_1_1326563_1327969 or NZ_CP032707_1_1634255_1632834 or NZ_CP032707_1_2027295_2025856 | -
4-Trimethylammoniobutanal:NAD+ 1-oxidoreductase | H2O + NAD + 4-Trimethylammoniobutanal <=> 2 H+ + NADH + gamma-butyrobetaine | cytosol | 1.2.1.47 | NZ_CP032707_1_1326563_1327969 or NZ_CP032707_1_1634273_1632831 or NZ_CP032707_1_2027115_2025856 | -
3,4-Dihydroxyphenylacetaldehyde:NAD+ oxidoreductase | H2O + NAD + Protocatechuatealdehyde <=> 2 H+ + NADH + Homoprotocatechuate | cytosol | 1.2.1.29 | NZ_CP032707_1_1326563_1327969 or NZ_CP032707_1_1634255_1632834 or NZ_CP032707_1_2027295_2025856 | -
(S)-Methylmalonate semialdehyde:NAD+ oxidoreductase | H2O + NAD + 3-Oxo-2-methylpropanoate <=> 2 H+ + NADH + Methylmalonate | cytosol | 1.2.1.3, 1.1.1.70 | NZ_CP032707_1_1326563_1327969 or NZ_CP032707_1_1634255_1632834 or NZ_CP032707_1_2027295_2025856 | -
Imidazole acetaldehyde:NAD+ oxidoreductase | H2O + NAD + Imidazole acetaldehyde <=> 2 H+ + NADH + 4-Imidazoleacetate | cytosol | 1.2.1.3, 1.1.1.70 | NZ_CP032707_1_1326563_1327969 or NZ_CP032707_1_1634255_1632834 or NZ_CP032707_1_2027295_2025856 | -
3alpha,7alpha-Dihydroxy-5beta-cholestan-26-al:NAD+ oxidoreductase | H2O + NAD + 3alpha,7alpha-Dihydroxy-5beta-cholestan-26-al <=> 2 H+ + NADH + 3alpha,7alpha-Dihydroxy-5beta-cholestanate | cytosol | 1.2.1.3, 1.1.1.70 | NZ_CP032707_1_1326563_1327969 or NZ_CP032707_1_1634255_1632834 or NZ_CP032707_1_2027295_2025856 | -
3,4-Dihydroxymandelaldehyde:NAD+ oxidoreductase | H2O + NAD + 3,4-Dihydroxymandelaldehyde <=> 2 H+ + NADH + Dihydroxymandelic acid | cytosol | 1.2.1.5 | NZ_CP032707_1_1326563_1327969 or NZ_CP032707_1_1634255_1632834 or NZ_CP032707_1_2027295_2025856 | -
3-Methoxy-4-hydroxyphenylglycolaldehyde:NAD+ oxidoreductase | H2O + NAD + 3-Methoxy-4-hydroxyphenylglycolaldehyde <=> 2 H+ + NADH + Vanillylmandelic acid | cytosol | 1.2.1.5 | NZ_CP032707_1_1326563_1327969 or NZ_CP032707_1_1634255_1632834 or NZ_CP032707_1_2027295_2025856 | -
5-Hydroxyindoleacetaldehyde:NAD+ oxidoreductase | H2O + NAD + 5-Hydroxyindoleacetaldehyde <=> 2 H+ + NADH + 5-Hydroxyindoleacetate | cytosol | 1.2.1.3, 1.1.1.70 | NZ_CP032707_1_1326563_1327969 or NZ_CP032707_1_1634255_1632834 or NZ_CP032707_1_2027295_2025856 | -
N4-Acetylaminobutanal:NAD+ oxidoreductase | H2O + NAD + N4-Acetylaminobutanal <=> 2 H+ + NADH + 4-Acetamidobutanoate | cytosol | 1.2.1.3, 1.1.1.70 | NZ_CP032707_1_1326563_1327969 or NZ_CP032707_1_1634255_1632834 or NZ_CP032707_1_2027295_2025856 | -
Chloroacetaldehyde:NAD+ oxidoreductase | H2O + NAD + 2-Chloroethanal <=> 2 H+ + NADH + Chloroacetic acid | cytosol | 1.2.1.3, 1.1.1.70 | NZ_CP032707_1_1326563_1327969 or NZ_CP032707_1_1634255_1632834 or NZ_CP032707_1_2027295_2025856 | -
Aldehyde:NAD+ oxidoreductase | H2O + NAD + Perillaldehyde <=> 2 H+ + NADH + Perillic acid | cytosol | 1.2.1.3, 1.1.1.70 | NZ_CP032707_1_1326563_1327969 or NZ_CP032707_1_1634255_1632834 or NZ_CP032707_1_2027295_2025856 | -
1-octanal dehydrogenase (NAD+) | H2O + NAD + octanal <=> 2 H+ + NADH + octanoate | cytosol | 1.2.1.3, 1.1.1.70 | NZ_CP032707_1_1326563_1327969 or NZ_CP032707_1_1634255_1632834 or NZ_CP032707_1_2027295_2025856 | -
fatty aldehyde dehydrogenase | H2O + NAD + 1-Octanal <=> 2 H+ + NADH + octanoate | cytosol | 1.2.1.3, 1.1.1.70 | NZ_CP032707_1_1326563_1327969 or NZ_CP032707_1_1634255_1632834 or NZ_CP032707_1_2027295_2025856 | -
3-Butyn-1-al:NAD+ oxidoreductase | H2O + NAD + 3-Butyn-1-al <=> 2 H+ + NADH + 3-Butynoate | cytosol | 1.2.1.3, 1.1.1.70 | NZ_CP032707_1_1326563_1327969 or NZ_CP032707_1_1634255_1632834 or NZ_CP032707_1_2027295_2025856 | -

Genes: NZ_CP032707_1_1326563_1327969, NZ_CP032707_1_1634255_1632834, NZ_CP032707_1_2027115_2025856, NZ_CP032707_1_2027295_2025856, NZ_CP032707_1_1634273_1632831

Subsystem: histamine degradation